Folate biosynthesis in Streptococcus mutans UA159
Subsystem of KBase model GCF_000007465.2, a genome-scale metabolic model of Streptococcus mutans UA159. It holds 15 reactions and 9 genes.
The model file names no subsystems; reactions are grouped by the subsystem or pathway that their identifiers have in BiGG, VMH, KEGG or MetaCyc, so a group may be only a fragment of its pathway.

1. 5,6,7,8-tetrahydrobiopterin:NAD+ oxidoreductase (rxn01313_c0), EC 1.5.1.34, 1.6.99.7
   NADH + H+ + Dihydrobiopterin <-> NAD + Tetrahydrobiopterin  (cytosol)
   Genes: SMU_1240c and SMU_1602
   KEGG R01793

2. 5,6,7,8-tetrahydrobiopterin:NADP+ oxidoreductase (rxn01314_c0), EC 1.5.1.34
   NADPH + H+ + Dihydrobiopterin <-> NADP + Tetrahydrobiopterin  (cytosol)
   Genes: SMU_1240c and SMU_1602
   KEGG R01794

3. chorismate:L-glutamine aminotransferase (rxn01257_c0), EC 2.6.1.85
   L-Glutamine + Chorismate <-> L-Glutamate + ADC  (cytosol)
   Genes: SMU_533 or SMU_533
   KEGG R01716

4. 7,8-dihydropteroate:L-glutamate ligase (ADP-forming) (rxn01603_c0), EC 6.3.2.12, 6.3.2.17
   ATP + L-Glutamate + Dihydropteroate -> ADP + Phosphate + H+ + Dihydrofolate  (cytosol)
   Genes: SMU_839 and SMU_967
   KEGG R02237

5. Tetrahydrofolate:L-glutamate gamma-ligase (ADP-forming) (rxn00689_c0), EC 6.3.2.17
   ATP + L-Glutamate + Tetrahydrofolate -> ADP + Phosphate + H+ + THF-L-glutamate  (cytosol)
   Genes: SMU_839 and SMU_967
   KEGG R00942

6. 4-amino-4-deoxychorismate pyruvate-lyase (rxn03841_c0), EC 4.1.3.38
   ADC -> Pyruvate + H+ + ABEE  (cytosol)
   KEGG R05553

7. 2-amino-4-hydroxy-6-hydroxymethyl-7,8-dihydropteridine-diphosphate:4-aminobenzoate 2-amino-4-hydroxydihydropteridine-6-methenyltransferase (rxn02201_c0), EC 2.5.1.15
   ABEE + 2-Amino-4-hydroxy-6-hydroxymethyl-7-8-dihydropteridinediphosphate -> PPi + H+ + Dihydropteroate  (cytosol)
   Genes: SMU_969
   KEGG R03067

8. 2-amino-4-hydroxy-6-hydroxymethyl-7,8-dihydropteridine:4-aminobenzoate 2-amino-4-hydroxydihydropteridine-6-methenyltransferase (rxn02200_c0), EC 2.5.1.15
   ABEE + 6-hydroxymethyl dihydropterin <-> H2O + Dihydropteroate  (cytosol)
   Genes: SMU_969
   KEGG R03066

9. GTP 8,9-hydrolase (rxn00302_c0), EC 3.5.4.16
   H2O + GTP -> Formamidopyrimidine nucleoside triphosphate  (cytosol)
   Genes: SMU_968
   KEGG R00428

10. formamidopyrimidine nucleoside triphosphate amidohydrolase (rxn03419_c0), EC 3.5.4.16
   H2O + Formamidopyrimidine nucleoside triphosphate <-> Formate + H+ + 2,5-Diaminopyrimidine nucleoside triphosphate  (cytosol)
   Genes: SMU_968
   KEGG R05046

11. 2,5-Diaminopyrimidine nucleoside triphosphate mutase (rxn03421_c0), EC 3.5.4.16
   2,5-Diaminopyrimidine nucleoside triphosphate <-> 2,5-Diamino-6-(5'-triphosphoryl-3',4'-trihydroxy-2'-oxopentyl)- amino-4-oxopyrimidine  (cytosol)
   Genes: SMU_968
   KEGG R05048

12. 2-Amino-4-hydroxy-6-(erythro-1,2,3-trihydroxypropyl) dihydropteridine triphosphate hydrolase (rxn03174_c0), EC 3.5.4.16
   2,5-Diamino-6-(5'-triphosphoryl-3',4'-trihydroxy-2'-oxopentyl)- amino-4-oxopyrimidine -> H2O + 7,8-Dihydroneopterin 3'-triphosphate  (cytosol)
   Genes: SMU_968
   KEGG R04639

13. 2-Amino-4-hydroxy-6-(erythro-1,2,3-trihydroxypropyl) dihydropteridine triphosphate phosphohydrolase (alkaline optimum) (rxn03167_c0), EC 3.1.3.1
   3 H2O + 7,8-Dihydroneopterin 3'-triphosphate -> 3 Phosphate + 3 H+ + Dihydroneopterin  (cytosol)
   KEGG R04620

14. 2-amino-4-hydroxy-6-(D-erythro-1,2,3-trihydroxypropyl)-7,8-dihydropteridine glycolaldehyde-lyase (rxn02504_c0), EC 4.1.2.25
   Dihydroneopterin <-> Glycolaldehyde + 6-hydroxymethyl dihydropterin  (cytosol)
   Genes: SMU_970
   KEGG R03504

15. ATP:2-amino-4-hydroxy-6-hydroxymethyl-7,8-dihydropteridine 6'-pyrophosphotransferase (rxn02503_c0), EC 2.7.6.3
   ATP + 6-hydroxymethyl dihydropterin <-> AMP + H+ + 2-Amino-4-hydroxy-6-hydroxymethyl-7-8-dihydropteridinediphosphate  (cytosol)
   Genes: SMU_971
   KEGG R03503